De Novo Triacylglycerol Biosynthesis TG(22:1(13Z)/15:0/24:1(15Z)) (PW138445)

Organism: Mus musculus
Category: Metabolic
Propagated by homology from PW024289

Description:
A triglyceride (TG, triacylglycerol, TAG, or triacylglyceride) is an ester derived from glycerol and three fatty acids. Triglycerides are the main constituents of body fat in humans and other animals, as well as vegetable fat. They are also present in the blood to enable the bidirectional transference of adipose fat and blood glucose from the liver, and are a major component of human skin oils. (Wikipedia) De novo biosynthesis of triglycerides is also known as the phosphatidic acid pathway, and it is mainly associated with the liver and adipose tissue. All membrane-localized enzymes are coloured dark green in the image. First, dihydroxyacetone phosphate (or glycerone phosphate) from glycolysis is used by the cytosolic enzyme glycerol-3-phosphate dehydrogenase [NAD(+)] to synthesize sn-glycerol 3-phosphate. Second, the mitochondrial outer membrane enzyme glycerol-3-phosphate acyltransferase esterifies an acyl-group to the sn-1 position of sn-glycerol 3-phosphate to form 1-acyl-sn-glycerol 3-phosphate (lysophosphatidic acid or LPA). The next three steps are localized to the endoplasmic reticulum membrane. The enzyme 1-acyl-sn-glycerol-3-phosphate acyltransferase converts LPA into phosphatidic acid (1,2-diacyl-sn-glycerol 3-phosphate) by esterifying an acyl-group to the sn-2 position of the glycerol backbone. Next, magnesium-dependent phosphatidate phosphatase catalyzes the conversion of phosphatidic acid into diacylglycerol. Last, the enzyme diacylglycerol O-acyltransferase synthesizes triacylglycerol from diacylglycerol and a fatty acyl-CoA.

Reactions among these elements:
1. Dihydroxyacetone phosphate + NADH => Glycerol 3-phosphate + NAD; catalysed by Glycerol-3-phosphate dehydrogenase [NAD(+)], cytoplasmic (Gpd1)
2. Erucoyl-CoA + Glycerol 3-phosphate => Coenzyme A + LysoPA(22:1(13Z)/0:0); catalysed by Glycerol-3-phosphate acyltransferase (Gpam)
3. LysoPA(22:1(13Z)/0:0) + Pentadecanoyl-CoA => Coenzyme A + PA(22:1(13Z)/15:0); catalysed by 1-Acyl-sn-glycerol-3-phosphate acyltransferase
4. PA(22:1(13Z)/15:0) + Water => DG(22:1(13Z)/15:0/0:0) + Phosphate; catalysed by Phosphatidate phosphatase
5. DG(22:1(13Z)/15:0/0:0) + Nervonoyl-CoA => TG(22:1(13Z)/15:0/24:1(15Z)) + Coenzyme A; catalysed by Diacylglycerol O-acyltransferase

Proteins:
Glycerol-3-phosphate dehydrogenase [NAD(+)], cytoplasmic (Gpd1, P13707); Glycerol-3-phosphate dehydrogenase [NAD(+)], cytoplasmic (Gpd1, Q5DTS5); Glycerol-3-phosphate acyltransferase; 1-acyl-sn-glycerol-3-phosphate acyltransferase

Genes in the diagram:
Gpam, Agpat1, Lpin1, Dgat1

Metabolites:
Coenzyme A; DG(22:1(13Z)/15:0/0:0); Dihydroxyacetone phosphate; Erucoyl-CoA; Glycerol 3-phosphate; Hydrogen Ion; LysoPA(22:1(13Z)/0:0); NAD; NADH; Nervonoyl-CoA; PA(22:1(13Z)/15:0); Pentadecanoyl-CoA; Phosphate; TG(22:1(13Z)/15:0/24:1(15Z)); Water